One subsystem of GCA_900537995.1 (dienerlab/2026_strain_course), a genome-scale metabolic model of an organism or community that the file does not name: 45 reactions and 16 genes.

1. Galactosylglycerol galactohydrolase, EC 3.2.1.22
   H2O + Galactosylglycerol -> Glycerol + Galactose  (cytosol)
   Genes: LR027880_1_1062 or LR027880_1_1539 or LR027880_1_3900 or LR027880_1_3923
   KEGG R01104; MetaNetX MNXR100115

2. 3-O-alpha-D-Galactosyl-1D-myo-inositol galactohydrolase, EC 3.2.1.22
   H2O + Galactinol -> Galactose + L-Inositol  (cytosol)
   Genes: LR027880_1_1062 or LR027880_1_1539 or LR027880_1_3900 or LR027880_1_3923
   KEGG R01194, R06093; MetaNetX MNXR99984

3. Epimelibiose galactohydrolase, EC 3.2.1.22
   H2O + Epimelibiose -> Galactose + D-Mannose  (cytosol)
   Genes: LR027880_1_1062 or LR027880_1_1539 or LR027880_1_3900 or LR027880_1_3923
   KEGG R01329, R06142; MetaNetX MNXR97918

4. glycosyl hydrolase family 35 protein, EC 3.2.1.23
   H2O + Lactose-6-phosphate -> Phosphate + LACT  (cytosol)
   Genes: LR027880_1_1073 or LR027880_1_1148 or LR027880_1_1166 or LR027880_1_1536 or LR027880_1_1733 or LR027880_1_2316 or LR027880_1_2443 or LR027880_1_2444 or LR027880_1_3088 or LR027880_1_3097 or LR027880_1_3107 or LR027880_1_3917

5. Lactose galactohydrolase, EC 3.2.1.108
   H2O + LACT -> D-Glucose + Galactose  (cytosol)
   Genes: LR027880_1_1073 or LR027880_1_1148 or LR027880_1_1166 or LR027880_1_1536 or LR027880_1_1733 or LR027880_1_2316 or LR027880_1_2443 or LR027880_1_2444 or LR027880_1_3088 or LR027880_1_3097 or LR027880_1_3107 or LR027880_1_3917
   KEGG R01100, R06114; MetaNetX MNXR101000

6. Lactose galactohydrolase, EC 3.2.1.108
   H2O + LACT -> Galactose + ALPHA-D-GLUCOSE  (cytosol)
   Genes: LR027880_1_1073 or LR027880_1_1148 or LR027880_1_1166 or LR027880_1_1536 or LR027880_1_1733 or LR027880_1_2316 or LR027880_1_2443 or LR027880_1_2444 or LR027880_1_3088 or LR027880_1_3097 or LR027880_1_3107 or LR027880_1_3917

7. Melibiitol galactohydrolase, EC 3.2.1.22
   H2O + Melibiitol -> Galactose + Sorbitol  (cytosol)
   Genes: LR027880_1_1062 or LR027880_1_1539 or LR027880_1_3900 or LR027880_1_3923
   KEGG R02926; MetaNetX MNXR101463

8. D-Galactosyl-D-galactosyl-D-glucosyl-N-acylsphingosine, EC 3.2.1.22
   H2O + D-Galactosyl-D-galactosyl-D-glucosyl-N-acylsphingosine -> Galactose + LacCer  (cytosol)
   Genes: LR027880_1_1062 or LR027880_1_1539 or LR027880_1_3900 or LR027880_1_3923

9. beta-D-Galactosyl-1,4-beta-D-glucosylceramide galactohydrolase, EC 3.2.1.23
   H2O + LacCer -> beta D-Galactose + Glucocerebroside  (cytosol)
   Genes: LR027880_1_1073 or LR027880_1_1148 or LR027880_1_1166 or LR027880_1_1536 or LR027880_1_1733 or LR027880_1_2316 or LR027880_1_2443 or LR027880_1_2444 or LR027880_1_3088 or LR027880_1_3097 or LR027880_1_3107 or LR027880_1_3917

10. beta-D-Galactosyl-1,4-beta-D-glucosylceramide galactohydrolase, EC 3.2.1.23
   H2O + LacCer -> Galactose + Glucocerebroside  (cytosol)
   Genes: LR027880_1_1073 or LR027880_1_1148 or LR027880_1_1166 or LR027880_1_1536 or LR027880_1_1733 or LR027880_1_2316 or LR027880_1_2443 or LR027880_1_2444 or LR027880_1_3088 or LR027880_1_3097 or LR027880_1_3107 or LR027880_1_3917
   KEGG R03355, R06099; MetaNetX MNXR108115

11. R06099, EC 3.2.1.23
   H2O + LacCer -> Glucocerebroside + alpha-D-Galactose  (cytosol)
   Genes: LR027880_1_1073 or LR027880_1_1148 or LR027880_1_1166 or LR027880_1_1536 or LR027880_1_1733 or LR027880_1_2316 or LR027880_1_2443 or LR027880_1_2444 or LR027880_1_3088 or LR027880_1_3097 or LR027880_1_3107 or LR027880_1_3917

12. a-galactosidase (stachyose), EC 3.2.1.22
   H2O + Stachyose -> Galactose + Melitose  (cytosol)
   Genes: LR027880_1_1062 or LR027880_1_1539 or LR027880_1_3900 or LR027880_1_3923
   KEGG R03634, R06152; MetaNetX MNXR100010

13. Raffinose galactohydrolase, EC 3.2.1.22
   H2O + Melitose -> Sucrose + Galactose  (cytosol)
   Genes: LR027880_1_1062 or LR027880_1_1539 or LR027880_1_3900 or LR027880_1_3923
   KEGG R01103, R06070; MetaNetX MNXR103419

14. Raffinose galactohydrolase, EC 3.2.1.22
   H2O + Melitose -> Sucrose + beta D-Galactose  (cytosol)
   Genes: LR027880_1_1062 or LR027880_1_1539 or LR027880_1_3900 or LR027880_1_3923

15. Raffinose galactohydrolase, EC 3.2.1.22
   H2O + Melitose -> Sucrose + alpha-D-Galactose  (cytosol)
   Genes: LR027880_1_1062 or LR027880_1_1539 or LR027880_1_3900 or LR027880_1_3923

16. alpha-galactosidase, putative / melibiase, putative / alpha-D-galactoside galactohydrolase, putative, EC 3.2.1.22
   H2O + Digalactosylceramide <-> Galactose + Cerebroside  (cytosol)
   Genes: LR027880_1_1062 or LR027880_1_1539 or LR027880_1_3900 or LR027880_1_3923

17. alpha-galactosidase, putative / melibiase, putative / alpha-D-galactoside galactohydrolase, putative, EC 3.2.1.22
   H2O + DGDG <-> Galactose + MGDG  (cytosol)
   Genes: LR027880_1_1062 or LR027880_1_1539 or LR027880_1_3900 or LR027880_1_3923

18. glycosyl hydrolase family 35 protein, EC 3.2.1.23
   H2O + GM1 <-> Galactose + GM2  (cytosol)
   Genes: LR027880_1_1073 or LR027880_1_1148 or LR027880_1_1166 or LR027880_1_1536 or LR027880_1_1733 or LR027880_1_2316 or LR027880_1_2443 or LR027880_1_2444 or LR027880_1_3088 or LR027880_1_3097 or LR027880_1_3107 or LR027880_1_3917

19. 3-Ketolactose galactohydrolase, EC 3.2.1.23
   H2O + 3-Ketolactose -> beta-D-Glucose + 3-Keto-beta-D-galactose  (cytosol)
   Genes: LR027880_1_1073 or LR027880_1_1148 or LR027880_1_1166 or LR027880_1_1536 or LR027880_1_1733 or LR027880_1_2316 or LR027880_1_2443 or LR027880_1_2444 or LR027880_1_3088 or LR027880_1_3097 or LR027880_1_3107 or LR027880_1_3917
   KEGG R04783, R06144; MetaNetX MNXR109113

20. Gal-beta1->3GalNAc-beta1->4Gal-beta1->4Glc-beta1->1'Cer galactohydrolase, EC 3.2.1.23
   H2O + GA1 -> Galactose + GA2  (cytosol)
   Genes: LR027880_1_1073 or LR027880_1_1148 or LR027880_1_1166 or LR027880_1_1536 or LR027880_1_1733 or LR027880_1_2316 or LR027880_1_2443 or LR027880_1_2444 or LR027880_1_3088 or LR027880_1_3097 or LR027880_1_3107 or LR027880_1_3917
   KEGG R05112, R05994; MetaNetX MNXR109324

21. rxn03838, EC 3.2.1.22
   H2O + Manninotriose -> Galactose + Melibiose  (cytosol)
   Genes: LR027880_1_1062 or LR027880_1_1539 or LR027880_1_3900 or LR027880_1_3923
   KEGG R05549, R06096; MetaNetX MNXR101747

22. melibiose galactohydrolase, EC 3.2.1.22
   H2O + Melibiose -> D-Glucose + Galactose  (cytosol)
   Genes: LR027880_1_1062 or LR027880_1_1539 or LR027880_1_3900 or LR027880_1_3923
   KEGG R01101, R06091; MetaNetX MNXR97317

23. alpha-D-galactosidase, EC 3.2.1.22
   H2O + Melibiose -> beta-D-Glucose + alpha-D-Galactose  (cytosol)
   Genes: LR027880_1_1062 or LR027880_1_1539 or LR027880_1_3900 or LR027880_1_3923

24. melibiose galactohydrolase, EC 3.2.1.22
   H2O + Melibiose -> ALPHA-D-GLUCOSE + alpha-D-Galactose  (cytosol)
   Genes: LR027880_1_1062 or LR027880_1_1539 or LR027880_1_3900 or LR027880_1_3923

25. Digalactosylceramide galactohydrolase, EC 3.2.1.22
   H2O + Digalactosylceramide -> Galactose + Cerebroside  (cytosol)
   Genes: LR027880_1_1062 or LR027880_1_1539 or LR027880_1_3900 or LR027880_1_3923

26. Digalactosyl-diacylglycerol galactohydrolase, EC 3.2.1.22
   H2O + DGDG -> Galactose + MGDG  (cytosol)
   Genes: LR027880_1_1062 or LR027880_1_1539 or LR027880_1_3900 or LR027880_1_3923
   KEGG R04470; MetaNetX MNXR108908

27. D-Galactosyl-N-acetyl-D-galactosaminyl-(N-acetylneuraminyl)-D- galactosyl-D-glucosylceramide galactohydrolase, EC 3.2.1.23
   H2O + GM1 -> Galactose + GM2  (cytosol)
   Genes: LR027880_1_1073 or LR027880_1_1148 or LR027880_1_1166 or LR027880_1_1536 or LR027880_1_1733 or LR027880_1_2316 or LR027880_1_2443 or LR027880_1_2444 or LR027880_1_3088 or LR027880_1_3097 or LR027880_1_3107 or LR027880_1_3917
   KEGG R04633, R06010; MetaNetX MNXR109012

28. Galactosylglycerol galactohydrolase, EC 3.2.1.22
   H2O + Galactosylglycerol -> Glycerol + beta D-Galactose  (cytosol)
   Genes: LR027880_1_1062 or LR027880_1_1539 or LR027880_1_3900 or LR027880_1_3923

29. Galactosylglycerol galactohydrolase, EC 3.2.1.22
   H2O + Galactosylglycerol -> Glycerol + alpha-D-Galactose  (cytosol)
   Genes: LR027880_1_1062 or LR027880_1_1539 or LR027880_1_3900 or LR027880_1_3923

30. 1-alpha-D-Galactosyl-myo-inositol galactohydrolase, EC 3.2.1.22
   H2O + Galactinol -> L-Inositol + beta D-Galactose  (cytosol)
   Genes: LR027880_1_1062 or LR027880_1_1539 or LR027880_1_3900 or LR027880_1_3923

31. 1-alpha-D-Galactosyl-myo-inositol galactohydrolase, EC 3.2.1.22
   H2O + Galactinol -> L-Inositol + alpha-D-Galactose  (cytosol)
   Genes: LR027880_1_1062 or LR027880_1_1539 or LR027880_1_3900 or LR027880_1_3923

32. Epimelibiose galactohydrolase, EC 3.2.1.22
   H2O + Epimelibiose -> alpha-D-Galactose + ALPHA-D-MANNOSE  (cytosol)
   Genes: LR027880_1_1062 or LR027880_1_1539 or LR027880_1_3900 or LR027880_1_3923

33. Melibiitol galactohydrolase, EC 3.2.1.22
   H2O + Melibiitol -> Sorbitol + beta D-Galactose  (cytosol)
   Genes: LR027880_1_1062 or LR027880_1_1539 or LR027880_1_3900 or LR027880_1_3923

34. Melibiitol galactohydrolase, EC 3.2.1.22
   H2O + Melibiitol -> Sorbitol + alpha-D-Galactose  (cytosol)
   Genes: LR027880_1_1062 or LR027880_1_1539 or LR027880_1_3900 or LR027880_1_3923

35. R03634, EC 3.2.1.22
   H2O + Stachyose -> Melitose + beta D-Galactose  (cytosol)
   Genes: LR027880_1_1062 or LR027880_1_1539 or LR027880_1_3900 or LR027880_1_3923

36. R03634, EC 3.2.1.22
   H2O + Stachyose -> Melitose + alpha-D-Galactose  (cytosol)
   Genes: LR027880_1_1062 or LR027880_1_1539 or LR027880_1_3900 or LR027880_1_3923

37. Digalactosylceramide galactohydrolase, EC 3.2.1.22
   H2O + Digalactosylceramide -> beta D-Galactose + Cerebroside  (cytosol)
   Genes: LR027880_1_1062 or LR027880_1_1539 or LR027880_1_3900 or LR027880_1_3923

38. Digalactosylceramide galactohydrolase, EC 3.2.1.22
   H2O + Digalactosylceramide -> Cerebroside + alpha-D-Galactose  (cytosol)
   Genes: LR027880_1_1062 or LR027880_1_1539 or LR027880_1_3900 or LR027880_1_3923

39. Digalactosyl-diacylglycerol galactohydrolase, EC 3.2.1.22
   H2O + 2,3-Di-O-acyl-1-O-(6-O-alpha-D-galactosyl-beta-D-galactosyl)-D- glycerol -> beta D-Galactose + MGDG  (cytosol)
   Genes: LR027880_1_1062 or LR027880_1_1539 or LR027880_1_3900 or LR027880_1_3923

40. Digalactosyl-diacylglycerol galactohydrolase, EC 3.2.1.22
   H2O + 2,3-Di-O-acyl-1-O-(6-O-alpha-D-galactosyl-beta-D-galactosyl)-D- glycerol -> MGDG + alpha-D-Galactose  (cytosol)
   Genes: LR027880_1_1062 or LR027880_1_1539 or LR027880_1_3900 or LR027880_1_3923

41. D-Galactosyl-N-acetyl-D-galactosaminyl-(N-acetylneuraminyl)-D- galactosyl-D-glucosylceramide galactohydrolase, EC 3.2.1.23
   H2O + GM1 -> beta D-Galactose + GM2  (cytosol)
   Genes: LR027880_1_1073 or LR027880_1_1148 or LR027880_1_1166 or LR027880_1_1536 or LR027880_1_1733 or LR027880_1_2316 or LR027880_1_2443 or LR027880_1_2444 or LR027880_1_3088 or LR027880_1_3097 or LR027880_1_3107 or LR027880_1_3917

42. D-Galactosyl-N-acetyl-D-galactosaminyl-(N-acetylneuraminyl)-D- galactosyl-D-glucosylceramide galactohydrolase, EC 3.2.1.23
   H2O + GM1 -> GM2 + alpha-D-Galactose  (cytosol)
   Genes: LR027880_1_1073 or LR027880_1_1148 or LR027880_1_1166 or LR027880_1_1536 or LR027880_1_1733 or LR027880_1_2316 or LR027880_1_2443 or LR027880_1_2444 or LR027880_1_3088 or LR027880_1_3097 or LR027880_1_3107 or LR027880_1_3917

43. Gal-beta1->3GalNAc-beta1->4Gal-beta1->4Glc-beta1->1'Cer galactohydrolase, EC 3.2.1.23
   H2O + GA1 -> beta D-Galactose + GA2  (cytosol)
   Genes: LR027880_1_1073 or LR027880_1_1148 or LR027880_1_1166 or LR027880_1_1536 or LR027880_1_1733 or LR027880_1_2316 or LR027880_1_2443 or LR027880_1_2444 or LR027880_1_3088 or LR027880_1_3097 or LR027880_1_3107 or LR027880_1_3917

44. Gal-beta1->3GalNAc-beta1->4Gal-beta1->4Glc-beta1->1'Cer galactohydrolase, EC 3.2.1.23
   H2O + GA1 -> GA2 + alpha-D-Galactose  (cytosol)
   Genes: LR027880_1_1073 or LR027880_1_1148 or LR027880_1_1166 or LR027880_1_1536 or LR027880_1_1733 or LR027880_1_2316 or LR027880_1_2443 or LR027880_1_2444 or LR027880_1_3088 or LR027880_1_3097 or LR027880_1_3107 or LR027880_1_3917

45. R05549, EC 3.2.1.22
   H2O + Manninotriose -> Melibiose + alpha-D-Galactose  (cytosol)
   Genes: LR027880_1_1062 or LR027880_1_1539 or LR027880_1_3900 or LR027880_1_3923

Genes: LR027880_1_1073, LR027880_1_1148, LR027880_1_1166, LR027880_1_1536, LR027880_1_1733, LR027880_1_2316, LR027880_1_2443, LR027880_1_2444, LR027880_1_3088, LR027880_1_3097, LR027880_1_3107, LR027880_1_3917, LR027880_1_1062, LR027880_1_1539, LR027880_1_3900, LR027880_1_3923

Subsystem: MUC-GLYCAN DEG